Transport reactions in Homo sapiens (part 16 of 20)
Subsystem of Generic genome-scale metabolic model of Homo sapiens (saracardoso/Metabolic_Models), a genome-scale metabolic model of Homo sapiens. It holds 4035 reactions and 586 genes.

3060. Transport of HisProLys, Extracellular
   H+ [extracellular] + Histidyl-Prolyl-Lysine [extracellular] <-> H+ [cytosol] + Histidyl-Prolyl-Lysine [cytosol]
   Genes: SLC15A1 or SLC15A2

3061. Transport of HisTrpHis, Extracellular
   H+ [extracellular] + Histidyl-Tryptophanyl-Histidine [extracellular] <-> H+ [cytosol] + Histidyl-Tryptophanyl-Histidine [cytosol]
   Genes: SLC15A1 or SLC15A2

3062. Transport of IleArgIle, Extracellular
   H+ [extracellular] + Isoleucyl-Arginyl-Isoleucine [extracellular] <-> H+ [cytosol] + Isoleucyl-Arginyl-Isoleucine [cytosol]
   Genes: SLC15A1 or SLC15A2

3063. Transport of IleAsnHis, Extracellular
   H+ [extracellular] + Isoleucyl-Asparaginyl-Histidine [extracellular] <-> H+ [cytosol] + Isoleucyl-Asparaginyl-Histidine [cytosol]
   Genes: SLC15A1 or SLC15A2

3064. Transport of IleAsp, Extracellular
   H+ [extracellular] + Isolecyl-Aspartate [extracellular] <-> H+ [cytosol] + Isolecyl-Aspartate [cytosol]
   Genes: SLC15A1 or SLC15A2

3065. Transport of IleGlnGlu, Extracellular
   H+ [extracellular] + Isolecyl-Glutaminyl-Glutamate [extracellular] <-> H+ [cytosol] + Isolecyl-Glutaminyl-Glutamate [cytosol]
   Genes: SLC15A1 or SLC15A2

3066. Transport of IleGlyArg, Extracellular
   H+ [extracellular] + Isolecyl-Glycyl-Arginine [extracellular] <-> H+ [cytosol] + Isolecyl-Glycyl-Arginine [cytosol]
   Genes: SLC15A1 or SLC15A2

3067. Transport of IleProLys, Extracellular
   H+ [extracellular] + Isolecyl-Prolyl-Lysine [extracellular] <-> H+ [cytosol] + Isolecyl-Prolyl-Lysine [cytosol]
   Genes: SLC15A1 or SLC15A2

3068. Transport of IleSerArg, Extracellular
   H+ [extracellular] + Isolecyl-Seryl-Arginine [extracellular] <-> H+ [cytosol] + Isolecyl-Seryl-Arginine [cytosol]
   Genes: SLC15A1 or SLC15A2

3069. Transport of IleTrptyr, Extracellular
   H+ [extracellular] + Isolecyl-Tryptophanyl-Tyrosine [extracellular] <-> H+ [cytosol] + Isolecyl-Tryptophanyl-Tyrosine [cytosol]
   Genes: SLC15A1 or SLC15A2

3070. Transport of LeuAlaArg, Extracellular
   H+ [extracellular] + Leucyl-Alanyl-Arginine [extracellular] <-> H+ [cytosol] + Leucyl-Alanyl-Arginine [cytosol]
   Genes: SLC15A1 or SLC15A2

3071. Transport of LeuAsnAsp, Extracellular
   H+ [extracellular] + Leucyl-Asparaginyl-Aspartate [extracellular] <-> H+ [cytosol] + Leucyl-Asparaginyl-Aspartate [cytosol]
   Genes: SLC15A1 or SLC15A2

3072. Transport of LeuAspLys, Extracellular
   H+ [extracellular] + Leucyl-Aspartyl-Lysine [extracellular] <-> H+ [cytosol] + Leucyl-Aspartyl-Lysine [cytosol]
   Genes: SLC15A1 or SLC15A2

3073. Transport of LeuLeuTrp, Extracellular
   H+ [extracellular] + Leucyl-Leucyl-Tryptophan [extracellular] <-> H+ [cytosol] + Leucyl-Leucyl-Tryptophan [cytosol]
   Genes: SLC15A1 or SLC15A2

3074. Transport of LeuPro, Extracellular
   H+ [extracellular] + Leucyl-Proline [extracellular] <-> H+ [cytosol] + Leucyl-Proline [cytosol]
   Genes: SLC15A1 or SLC15A2

3075. Transport of LeuProArg, Extracellular
   H+ [extracellular] + Leucyl-Prolyl-Arginine [extracellular] <-> H+ [cytosol] + Leucyl-Prolyl-Arginine [cytosol]
   Genes: SLC15A1 or SLC15A2

3076. Transport of LeuSerTrp, Extracellular
   H+ [extracellular] + Leucyl-Seryl-Tryptophan [extracellular] <-> H+ [cytosol] + Leucyl-Seryl-Tryptophan [cytosol]
   Genes: SLC15A1 or SLC15A2

3077. Transport of LeuTrp, Extracellular
   H+ [extracellular] + Leucyl-Tryptophan [extracellular] <-> H+ [cytosol] + Leucyl-Tryptophan [cytosol]
   Genes: SLC15A1 or SLC15A2

3078. Transport of LeuTrpArg, Extracellular
   H+ [extracellular] + Leucyl-Tryptophanyl-Arginine [extracellular] <-> H+ [cytosol] + Leucyl-Tryptophanyl-Arginine [cytosol]
   Genes: SLC15A1 or SLC15A2

3079. Transport of Leutyrtyr, Extracellular
   H+ [extracellular] + Leucyl-Tyrosyl-Tyrosine [extracellular] <-> H+ [cytosol] + Leucyl-Tyrosyl-Tyrosine [cytosol]
   Genes: SLC15A1 or SLC15A2

3080. Transport of LeuVal, Extracellular
   H+ [extracellular] + Leucyl-Valine [extracellular] <-> H+ [cytosol] + Leucyl-Valine [cytosol]
   Genes: SLC15A1 or SLC15A2

3081. Transport of LysArgLeu, Extracellular
   H+ [extracellular] + Lysyl-Arginyl-Leucine [extracellular] <-> H+ [cytosol] + Lysyl-Arginyl-Leucine [cytosol]
   Genes: SLC15A1 or SLC15A2

3082. Transport of LysCysHis, Extracellular
   H+ [extracellular] + Lysyl-Cysteinyl-Histidine [extracellular] <-> H+ [cytosol] + Lysyl-Cysteinyl-Histidine [cytosol]
   Genes: SLC15A1 or SLC15A2

3083. Transport of LysGlnPhe, Extracellular
   H+ [extracellular] + Lysyl-Glutaminyl-Phenylalanine [extracellular] <-> H+ [cytosol] + Lysyl-Glutaminyl-Phenylalanine [cytosol]
   Genes: SLC15A1 or SLC15A2

3084. Transport of LysGluGlu, Extracellular
   H+ [extracellular] + Lysyl-Glutamyl-Glutamate [extracellular] <-> H+ [cytosol] + Lysyl-Glutamyl-Glutamate [cytosol]
   Genes: SLC15A1 or SLC15A2

3085. Transport of LysLysLys, Extracellular
   H+ [extracellular] + Lysyl-Lysyl-Lysine [extracellular] <-> H+ [cytosol] + Lysyl-Lysyl-Lysine [cytosol]
   Genes: SLC15A1 or SLC15A2

3086. Transport of LysPheIle, Extracellular
   H+ [extracellular] + Lysyl-Phenylalanyl-Isoleucine [extracellular] <-> H+ [cytosol] + Lysyl-Phenylalanyl-Isoleucine [cytosol]
   Genes: SLC15A1 or SLC15A2

3087. Transport of LysTrpArg, Extracellular
   H+ [extracellular] + Lysyl-Tryptophanyl-Arginine [extracellular] <-> H+ [cytosol] + Lysyl-Tryptophanyl-Arginine [cytosol]
   Genes: SLC15A1 or SLC15A2

3088. Transport of LystyrIle, Extracellular
   H+ [extracellular] + Lysyl-Tyrosyl-Isoleucine [extracellular] <-> H+ [cytosol] + Lysyl-Tyrosyl-Isoleucine [cytosol]
   Genes: SLC15A1 or SLC15A2

3089. Transport of LysValPhe, Extracellular
   H+ [extracellular] + Lysyl-Valyl-Phenylalanine [extracellular] <-> H+ [cytosol] + Lysyl-Valyl-Phenylalanine [cytosol]
   Genes: SLC15A1 or SLC15A2

3090. Transport of LysValTrp, Extracellular
   H+ [extracellular] + Lysyl-Valyl-Tryptophan [extracellular] <-> H+ [cytosol] + Lysyl-Valyl-Tryptophan [cytosol]
   Genes: SLC15A1 or SLC15A2

3091. Transport of MetArgLeu, Extracellular
   H+ [extracellular] + Methionyl-Arginyl-Leucine [extracellular] <-> H+ [cytosol] + Methionyl-Arginyl-Leucine [cytosol]
   Genes: SLC15A1 or SLC15A2

3092. Transport of MetAsntyr, Extracellular
   H+ [extracellular] + Methionyl-Asparaginyl-Tyrosine [extracellular] <-> H+ [cytosol] + Methionyl-Asparaginyl-Tyrosine [cytosol]
   Genes: SLC15A1 or SLC15A2

3093. Transport of MetGlntyr, Extracellular
   H+ [extracellular] + Methionyl-Glutaminyl-Tyrosine [extracellular] <-> H+ [cytosol] + Methionyl-Glutaminyl-Tyrosine [cytosol]
   Genes: SLC15A1 or SLC15A2

3094. Transport of MetGlyArg, Extracellular
   H+ [extracellular] + Methionyl-Glycyl-Arginine [extracellular] <-> H+ [cytosol] + Methionyl-Glycyl-Arginine [cytosol]
   Genes: SLC15A1 or SLC15A2

3095. Transport of MetHisLys, Extracellular
   H+ [extracellular] + Methionyl-Histidyl-Lysine [extracellular] <-> H+ [cytosol] + Methionyl-Histidyl-Lysine [cytosol]
   Genes: SLC15A1 or SLC15A2

3096. Transport of MetMetIle, Extracellular
   H+ [extracellular] + Methionyl-Methionyl-Isoleucine [extracellular] <-> H+ [cytosol] + Methionyl-Methionyl-Isoleucine [cytosol]
   Genes: SLC15A1 or SLC15A2

3097. Transport of MetPheArg, Extracellular
   H+ [extracellular] + Methionyl-Phenylalanyl-Arginine [extracellular] <-> H+ [cytosol] + Methionyl-Phenylalanyl-Arginine [cytosol]
   Genes: SLC15A1 or SLC15A2

3098. Transport of MetTrpPhe, Extracellular
   H+ [extracellular] + Methionyl-Tryptophanyl-Phenylalanine [extracellular] <-> H+ [cytosol] + Methionyl-Tryptophanyl-Phenylalanine [cytosol]
   Genes: SLC15A1 or SLC15A2

3099. Transport of PheAsnMet, Extracellular
   H+ [extracellular] + Phenylalanyl-Asparaginyl-Methionine [extracellular] <-> H+ [cytosol] + Phenylalanyl-Asparaginyl-Methionine [cytosol]
   Genes: SLC15A1 or SLC15A2

3100. Transport of PheAsp, Extracellular
   H+ [extracellular] + Phenylalanyl-Aspartate [extracellular] <-> H+ [cytosol] + Phenylalanyl-Aspartate [cytosol]
   Genes: SLC15A1 or SLC15A2

3101. Transport of PheGlnPhe, Extracellular
   H+ [extracellular] + Phenylalanyl-Glutaminyl-Phenylalanine [extracellular] <-> H+ [cytosol] + Phenylalanyl-Glutaminyl-Phenylalanine [cytosol]
   Genes: SLC15A1 or SLC15A2

3102. Transport of PheLeu, Extracellular
   H+ [extracellular] + Phenylalanyl-Leucine [extracellular] <-> H+ [cytosol] + Phenylalanyl-Leucine [cytosol]
   Genes: SLC15A1 or SLC15A2

3103. Transport of PheLeuAsp, Extracellular
   H+ [extracellular] + Phenylalanyl-Leucyl-Aspartate [extracellular] <-> H+ [cytosol] + Phenylalanyl-Leucyl-Aspartate [cytosol]
   Genes: SLC15A1 or SLC15A2

3104. Transport of PheLeuHis, Extracellular
   H+ [extracellular] + Phenylalanyl-Leucyl-Histidine [extracellular] <-> H+ [cytosol] + Phenylalanyl-Leucyl-Histidine [cytosol]
   Genes: SLC15A1 or SLC15A2

3105. Transport of PheLysAla, Extracellular
   H+ [extracellular] + Phenylalanyl-Lysyl-Alanine [extracellular] <-> H+ [cytosol] + Phenylalanyl-Lysyl-Alanine [cytosol]
   Genes: SLC15A1 or SLC15A2

3106. Transport of PheLysPro, Extracellular
   H+ [extracellular] + Phenylalanyl-Lysyl-Proline [extracellular] <-> H+ [cytosol] + Phenylalanyl-Lysyl-Proline [cytosol]
   Genes: SLC15A1 or SLC15A2

3107. Transport of PhePhe, Extracellular
   H+ [extracellular] + Phenylalanyl-Phenylalanine [extracellular] <-> H+ [cytosol] + Phenylalanyl-Phenylalanine [cytosol]
   Genes: SLC15A1 or SLC15A2

3108. Transport of PhePheAsn, Extracellular
   H+ [extracellular] + Phenylalanyl-Phenylalaninyl-Asparagine [extracellular] <-> H+ [cytosol] + Phenylalanyl-Phenylalaninyl-Asparagine [cytosol]
   Genes: SLC15A1 or SLC15A2

3109. Transport of PhePheThr, Extracellular
   H+ [extracellular] + Phenylalanyl-Phenylalaninyl-Threonine [extracellular] <-> H+ [cytosol] + Phenylalanyl-Phenylalaninyl-Threonine [cytosol]
   Genes: SLC15A1 or SLC15A2

3110. Transport of PheProArg, Extracellular
   H+ [extracellular] + Phenylalanyl-Prolyl-Arginine [extracellular] <-> H+ [cytosol] + Phenylalanyl-Prolyl-Arginine [cytosol]
   Genes: SLC15A1 or SLC15A2

3111. Transport of PheSerTrp, Extracellular
   H+ [extracellular] + Phenylalanyl-Seryl-Tryptophan [extracellular] <-> H+ [cytosol] + Phenylalanyl-Seryl-Tryptophan [cytosol]
   Genes: SLC15A1 or SLC15A2

3112. Transport of PheThrLys, Extracellular
   H+ [extracellular] + Phenylalanyl-Threonyl-Lysine [extracellular] <-> H+ [cytosol] + Phenylalanyl-Threonyl-Lysine [cytosol]
   Genes: SLC15A1 or SLC15A2

3113. Transport of PheTrpLeu, Extracellular
   H+ [extracellular] + Phenylalanyl-Tryptophanyl-Leucine [extracellular] <-> H+ [cytosol] + Phenylalanyl-Tryptophanyl-Leucine [cytosol]
   Genes: SLC15A1 or SLC15A2

3114. Transport of Phetyr, Extracellular
   H+ [extracellular] + Phenylalanyl-Tyrosine [extracellular] <-> H+ [cytosol] + Phenylalanyl-Tyrosine [cytosol]
   Genes: SLC15A1 or SLC15A2

3115. Transport of PhetyrGln, Extracellular
   H+ [extracellular] + Phenylalanyl-Tyrosinyl-Glutamine [extracellular] <-> H+ [cytosol] + Phenylalanyl-Tyrosinyl-Glutamine [cytosol]
   Genes: SLC15A1 or SLC15A2

3116. Transport of PhetyrLys, Extracellular
   H+ [extracellular] + Phenylalanyl-Tyrosinyl-Lysine [extracellular] <-> H+ [cytosol] + Phenylalanyl-Tyrosinyl-Lysine [cytosol]
   Genes: SLC15A1 or SLC15A2

3117. Transport of ProArgAsp, Extracellular
   H+ [extracellular] + Prolyl-Arginyl-Aspartate [extracellular] <-> H+ [cytosol] + Prolyl-Arginyl-Aspartate [cytosol]
   Genes: SLC15A1 or SLC15A2

3118. Transport of ProArgCys, Extracellular
   H+ [extracellular] + Prolyl-Arginyl-Cysteine [extracellular] <-> H+ [cytosol] + Prolyl-Arginyl-Cysteine [cytosol]
   Genes: SLC15A1 or SLC15A2

3119. Transport of ProAsnCys, Extracellular
   H+ [extracellular] + Prolyl-Asparaginyl-Cysteine [extracellular] <-> H+ [cytosol] + Prolyl-Asparaginyl-Cysteine [cytosol]
   Genes: SLC15A1 or SLC15A2

3120. Transport of ProCys, Extracellular
   H+ [extracellular] + Prolyl-Cysteine [extracellular] <-> H+ [cytosol] + Prolyl-Cysteine [cytosol]
   Genes: SLC15A1 or SLC15A2

3121. Transport of ProGlnPro, Extracellular
   H+ [extracellular] + Prolyl-Glutaminyl-Proline [extracellular] <-> H+ [cytosol] + Prolyl-Glutaminyl-Proline [cytosol]
   Genes: SLC15A1 or SLC15A2

3122. Transport of ProGluLys, Extracellular
   H+ [extracellular] + Prolyl-Glutamatsyl-Lysine [extracellular] <-> H+ [cytosol] + Prolyl-Glutamatsyl-Lysine [cytosol]
   Genes: SLC15A1 or SLC15A2

3123. Transport of ProHis, Extracellular
   H+ [extracellular] + Prolyl-Histidine [extracellular] <-> H+ [cytosol] + Prolyl-Histidine [cytosol]
   Genes: SLC15A1 or SLC15A2

3124. Transport of ProHistyr, Extracellular
   H+ [extracellular] + Prolyl-Histidyl-Tyrosine [extracellular] <-> H+ [cytosol] + Prolyl-Histidyl-Tyrosine [cytosol]
   Genes: SLC15A1 or SLC15A2

3125. Transport of ProLeuArg, Extracellular
   H+ [extracellular] + Prolyl-Leucyl-Arginine [extracellular] <-> H+ [cytosol] + Prolyl-Leucyl-Arginine [cytosol]
   Genes: SLC15A1 or SLC15A2

3126. Transport of ProLysPro, Extracellular
   H+ [extracellular] + Prolyl-Lysyl-Proline [extracellular] <-> H+ [cytosol] + Prolyl-Lysyl-Proline [cytosol]
   Genes: SLC15A1 or SLC15A2

3127. Transport of ProPhe, Extracellular
   H+ [extracellular] + Prolyl-Phenylalanine [extracellular] <-> H+ [cytosol] + Prolyl-Phenylalanine [cytosol]
   Genes: SLC15A1 or SLC15A2

3128. Transport of ProProArg, Extracellular
   H+ [extracellular] + Prolyl-Prolyl-Arginine [extracellular] <-> H+ [cytosol] + Prolyl-Prolyl-Arginine [cytosol]
   Genes: SLC15A1 or SLC15A2

3129. Transport of ProProPro, Extracellular
   H+ [extracellular] + Prolyl-Prolyl-Proline [extracellular] <-> H+ [cytosol] + Prolyl-Prolyl-Proline [cytosol]
   Genes: SLC15A1 or SLC15A2

3130. Transport of ProTrpLys, Extracellular
   H+ [extracellular] + Prolyl-Tryptophanyl-Lysine [extracellular] <-> H+ [cytosol] + Prolyl-Tryptophanyl-Lysine [cytosol]
   Genes: SLC15A1 or SLC15A2

3131. Transport of ProTrpThr, Extracellular
   H+ [extracellular] + Prolyl-Tryptophanyl-Threonine [extracellular] <-> H+ [cytosol] + Prolyl-Tryptophanyl-Threonine [cytosol]
   Genes: SLC15A1 or SLC15A2

3132. Transport of ProValGln, Extracellular
   H+ [extracellular] + Prolyl-Valyl-Glutamine [extracellular] <-> H+ [cytosol] + Prolyl-Valyl-Glutamine [cytosol]
   Genes: SLC15A1 or SLC15A2

3133. Transport of SerArgAla, Extracellular
   H+ [extracellular] + Seryl-Arginyl-Alanine [extracellular] <-> H+ [cytosol] + Seryl-Arginyl-Alanine [cytosol]
   Genes: SLC15A1 or SLC15A2

3134. Transport of SerArgTrp, Extracellular
   H+ [extracellular] + Seryl-Arginyl-Tryptophan [extracellular] <-> H+ [cytosol] + Seryl-Arginyl-Tryptophan [cytosol]
   Genes: SLC15A1 or SLC15A2

3135. Transport of SerCysArg, Extracellular
   H+ [extracellular] + Seryl-Cysteinyl-Arginine [extracellular] <-> H+ [cytosol] + Seryl-Cysteinyl-Arginine [cytosol]
   Genes: SLC15A1 or SLC15A2

3136. Transport of SerGlyGlu, Extracellular
   H+ [extracellular] + Seryl-Glycyl-Glutamate [extracellular] <-> H+ [cytosol] + Seryl-Glycyl-Glutamate [cytosol]
   Genes: SLC15A1 or SLC15A2

3137. Transport of SerLysHis, Extracellular
   H+ [extracellular] + Seryl-Lysyl-Histidine [extracellular] <-> H+ [cytosol] + Seryl-Lysyl-Histidine [cytosol]
   Genes: SLC15A1 or SLC15A2

3138. Transport of SerPheLys, Extracellular
   H+ [extracellular] + Seryl-Phenylalanyl-Lysine [extracellular] <-> H+ [cytosol] + Seryl-Phenylalanyl-Lysine [cytosol]
   Genes: SLC15A1 or SLC15A2

3139. Transport of SerTrpHis, Extracellular
   H+ [extracellular] + Seryl-Tryptophanyl-Histidine [extracellular] <-> H+ [cytosol] + Seryl-Tryptophanyl-Histidine [cytosol]
   Genes: SLC15A1 or SLC15A2

3140. Transport of ThrArgtyr, Extracellular
   H+ [extracellular] + Threonyl-Arginyl-Tyrosine [extracellular] <-> H+ [cytosol] + Threonyl-Arginyl-Tyrosine [cytosol]
   Genes: SLC15A1 or SLC15A2

3141. Transport of ThrAsntyr, Extracellular
   H+ [extracellular] + Threonyl-Asparaginyl-Tyrosine [extracellular] <-> H+ [cytosol] + Threonyl-Asparaginyl-Tyrosine [cytosol]
   Genes: SLC15A1 or SLC15A2

3142. Transport of ThrGlnGlu, Extracellular
   H+ [extracellular] + Threonyl-Glutaminyl-Glutamate [extracellular] <-> H+ [cytosol] + Threonyl-Glutaminyl-Glutamate [cytosol]
   Genes: SLC15A1 or SLC15A2

3143. Transport of ThrGlntyr, Extracellular
   H+ [extracellular] + Threonyl-Glutaminyl-Tyrosine [extracellular] <-> H+ [cytosol] + Threonyl-Glutaminyl-Tyrosine [cytosol]
   Genes: SLC15A1 or SLC15A2

3144. Transport of ThrHisHis, Extracellular
   H+ [extracellular] + Threonyl-Histidinyl-Histidine [extracellular] <-> H+ [cytosol] + Threonyl-Histidinyl-Histidine [cytosol]
   Genes: SLC15A1 or SLC15A2

3145. Transport of ThrIleArg, Extracellular
   H+ [extracellular] + Threonyl-Isoleucyl-Arginine [extracellular] <-> H+ [cytosol] + Threonyl-Isoleucyl-Arginine [cytosol]
   Genes: SLC15A1 or SLC15A2

3146. Transport of ThrMetArg, Extracellular
   H+ [extracellular] + Threonyl-Methionyl-Arginine [extracellular] <-> H+ [cytosol] + Threonyl-Methionyl-Arginine [cytosol]
   Genes: SLC15A1 or SLC15A2

3147. Transport of ThrPheArg, Extracellular
   H+ [extracellular] + Threonyl-Phenylalanyl-Arginine [extracellular] <-> H+ [cytosol] + Threonyl-Phenylalanyl-Arginine [cytosol]
   Genes: SLC15A1 or SLC15A2

3148. Transport of ThrSerArg, Extracellular
   H+ [extracellular] + Threonyl-Seryl-Arginine [extracellular] <-> H+ [cytosol] + Threonyl-Seryl-Arginine [cytosol]
   Genes: SLC15A1 or SLC15A2

3149. Transport of ThrThrArg, Extracellular
   H+ [extracellular] + Threonyl-Threonyl-Arginine [extracellular] <-> H+ [cytosol] + Threonyl-Threonyl-Arginine [cytosol]
   Genes: SLC15A1 or SLC15A2

3150. Transport of ThrtyrMet, Extracellular
   H+ [extracellular] + Threonyl-Tyrosyl-Methionine [extracellular] <-> H+ [cytosol] + Threonyl-Tyrosyl-Methionine [cytosol]
   Genes: SLC15A1 or SLC15A2

3151. Transport of TrpAlaPro, Extracellular
   H+ [extracellular] + Tryptophanyl-Alanyl-Proline [extracellular] <-> H+ [cytosol] + Tryptophanyl-Alanyl-Proline [cytosol]
   Genes: SLC15A1 or SLC15A2

3152. Transport of TrpArgAla, Extracellular
   H+ [extracellular] + Tryptophanyl-Arginyl-Alanine [extracellular] <-> H+ [cytosol] + Tryptophanyl-Arginyl-Alanine [cytosol]
   Genes: SLC15A1 or SLC15A2

3153. Transport of TrpAspAsp, Extracellular
   H+ [extracellular] + Tryptophanyl-Aspartyl-Aspartate [extracellular] <-> H+ [cytosol] + Tryptophanyl-Aspartyl-Aspartate [cytosol]
   Genes: SLC15A1 or SLC15A2

3154. Transport of TrpGlnGln, Extracellular
   H+ [extracellular] + Tryptophanyl-Glutaminyl-Glutamine [extracellular] <-> H+ [cytosol] + Tryptophanyl-Glutaminyl-Glutamine [cytosol]
   Genes: SLC15A1 or SLC15A2

3155. Transport of TrpGluGly, Extracellular
   H+ [extracellular] + Tryptophanyl-Glutamyl-Glycine [extracellular] <-> H+ [cytosol] + Tryptophanyl-Glutamyl-Glycine [cytosol]
   Genes: SLC15A1 or SLC15A2

3156. Transport of TrpGluLeu, Extracellular
   H+ [extracellular] + Tryptophanyl-Glutamyl-Leucine [extracellular] <-> H+ [cytosol] + Tryptophanyl-Glutamyl-Leucine [cytosol]
   Genes: SLC15A1 or SLC15A2

3157. Transport of TrpGluPro, Extracellular
   H+ [extracellular] + Tryptophanyl-Glutamyl-Proline [extracellular] <-> H+ [cytosol] + Tryptophanyl-Glutamyl-Proline [cytosol]
   Genes: SLC15A1 or SLC15A2

3158. Transport of TrpGlutyr, Extracellular
   H+ [extracellular] + Tryptophanyl-Glutamyl-Tyrosine [extracellular] <-> H+ [cytosol] + Tryptophanyl-Glutamyl-Tyrosine [cytosol]
   Genes: SLC15A1 or SLC15A2

3159. Transport of TrpGlyLeu, Extracellular
   H+ [extracellular] + Tryptophanyl-Glycyl-Leucine [extracellular] <-> H+ [cytosol] + Tryptophanyl-Glycyl-Leucine [cytosol]
   Genes: SLC15A1 or SLC15A2

3160. Transport of TrpGlyPhe, Extracellular
   H+ [extracellular] + Tryptophanyl-Glycyl-Phenylalanine [extracellular] <-> H+ [cytosol] + Tryptophanyl-Glycyl-Phenylalanine [cytosol]
   Genes: SLC15A1 or SLC15A2

3161. Transport of TrpGlyVal, Extracellular
   H+ [extracellular] + Tryptophanyl-Glycyl-Valine [extracellular] <-> H+ [cytosol] + Tryptophanyl-Glycyl-Valine [cytosol]
   Genes: SLC15A1 or SLC15A2

3162. Transport of TrpHisMet, Extracellular
   H+ [extracellular] + Tryptophanyl-Histidyl-Methionine [extracellular] <-> H+ [cytosol] + Tryptophanyl-Histidyl-Methionine [cytosol]
   Genes: SLC15A1 or SLC15A2

3163. Transport of TrpIleLys, Extracellular
   H+ [extracellular] + Tryptophanyl-Isoleucyl-Lysine [extracellular] <-> H+ [cytosol] + Tryptophanyl-Isoleucyl-Lysine [cytosol]
   Genes: SLC15A1 or SLC15A2

3164. Transport of TrpIleTrp, Extracellular
   H+ [extracellular] + Tryptophanyl-Isoleucyl-Tryptophan [extracellular] <-> H+ [cytosol] + Tryptophanyl-Isoleucyl-Tryptophan [cytosol]
   Genes: SLC15A1 or SLC15A2

3165. Transport of TrpLeuVal, Extracellular
   H+ [extracellular] + Tryptophanyl-Leucyl-Valine [extracellular] <-> H+ [cytosol] + Tryptophanyl-Leucyl-Valine [cytosol]
   Genes: SLC15A1 or SLC15A2

3166. Transport of TrpLys, Extracellular
   H+ [extracellular] + Tryptophanyl-Lysine [extracellular] <-> H+ [cytosol] + Tryptophanyl-Lysine [cytosol]
   Genes: SLC15A1 or SLC15A2

3167. Transport of TrpMetArg, Extracellular
   H+ [extracellular] + Tryptophanyl-Methionyl-Arginine [extracellular] <-> H+ [cytosol] + Tryptophanyl-Methionyl-Arginine [cytosol]
   Genes: SLC15A1 or SLC15A2

3168. Transport of TrpMetVal, Extracellular
   H+ [extracellular] + Tryptophanyl-Methionyl-Valine [extracellular] <-> H+ [cytosol] + Tryptophanyl-Methionyl-Valine [cytosol]
   Genes: SLC15A1 or SLC15A2

3169. Transport of TrpPhe, Extracellular
   H+ [extracellular] + Tryptophanyl-Phenylalanine [extracellular] <-> H+ [cytosol] + Tryptophanyl-Phenylalanine [cytosol]
   Genes: SLC15A1 or SLC15A2

3170. Transport of TrpProGly, Extracellular
   H+ [extracellular] + Tryptophanyl-Prolyl-Glycine [extracellular] <-> H+ [cytosol] + Tryptophanyl-Prolyl-Glycine [cytosol]
   Genes: SLC15A1 or SLC15A2

3171. Transport of TrpProLeu, Extracellular
   H+ [extracellular] + Tryptophanyl-Prolyl-Leucine [extracellular] <-> H+ [cytosol] + Tryptophanyl-Prolyl-Leucine [cytosol]
   Genes: SLC15A1 or SLC15A2

3172. Transport of TrpProVal, Extracellular
   H+ [extracellular] + Tryptophanyl-Prolyl-Valine [extracellular] <-> H+ [cytosol] + Tryptophanyl-Prolyl-Valine [cytosol]
   Genes: SLC15A1 or SLC15A2

3173. Transport of TrpSertyr, Extracellular
   H+ [extracellular] + Tryptophanyl-Seryl-Tyrosine [extracellular] <-> H+ [cytosol] + Tryptophanyl-Seryl-Tyrosine [cytosol]
   Genes: SLC15A1 or SLC15A2

3174. Transport of TrpThrGlu, Extracellular
   H+ [extracellular] + Tryptophanyl-Threonyl-Glutamate [extracellular] <-> H+ [cytosol] + Tryptophanyl-Threonyl-Glutamate [cytosol]
   Genes: SLC15A1 or SLC15A2

3175. Transport of TrpThrIle, Extracellular
   H+ [extracellular] + Tryptophanyl-Threonyl-Isoleucine [extracellular] <-> H+ [cytosol] + Tryptophanyl-Threonyl-Isoleucine [cytosol]
   Genes: SLC15A1 or SLC15A2

3176. Transport of TrpThrtyr, Extracellular
   H+ [extracellular] + Tryptophanyl-Threonyl-Tyrosine [extracellular] <-> H+ [cytosol] + Tryptophanyl-Threonyl-Tyrosine [cytosol]
   Genes: SLC15A1 or SLC15A2

3177. Transport of TrptyrGln, Extracellular
   H+ [extracellular] + Tryptophanyl-Tyrosyl-Glutamine [extracellular] <-> H+ [cytosol] + Tryptophanyl-Tyrosyl-Glutamine [cytosol]
   Genes: SLC15A1 or SLC15A2

3178. Transport of Trptyrtyr, Extracellular
   H+ [extracellular] + Tryptophanyl-Tyrosyl-Tyrosine [extracellular] <-> H+ [cytosol] + Tryptophanyl-Tyrosyl-Tyrosine [cytosol]
   Genes: SLC15A1 or SLC15A2

3179. Transport of TrpValAsp, Extracellular
   H+ [extracellular] + Tryptophanyl-Valyl-Aspartate [extracellular] <-> H+ [cytosol] + Tryptophanyl-Valyl-Aspartate [cytosol]
   Genes: SLC15A1 or SLC15A2

3180. Transport of TyrAla, Extracellular
   H+ [extracellular] + Tyrosyl-Alanine [extracellular] <-> H+ [cytosol] + Tyrosyl-Alanine [cytosol]
   Genes: SLC15A1 or SLC15A2

3181. Transport of TyrAlaPhe, Extracellular
   H+ [extracellular] + Tyrosyl-Alaninyl-Phenylalanine [extracellular] <-> H+ [cytosol] + Tyrosyl-Alaninyl-Phenylalanine [cytosol]
   Genes: SLC15A1 or SLC15A2

3182. Transport of TyrArgGlu, Extracellular
   H+ [extracellular] + Tyrosyl-Arginyl-Glutamate [extracellular] <-> H+ [cytosol] + Tyrosyl-Arginyl-Glutamate [cytosol]
   Genes: SLC15A1 or SLC15A2

3183. Transport of TyrArgSer, Extracellular
   H+ [extracellular] + Tyrosyl-Arginyl-Serine [extracellular] <-> H+ [cytosol] + Tyrosyl-Arginyl-Serine [cytosol]
   Genes: SLC15A1 or SLC15A2

3184. Transport of TyrAspArg, Extracellular
   H+ [extracellular] + Tyrosyl-Aspartyl-Arginine [extracellular] <-> H+ [cytosol] + Tyrosyl-Aspartyl-Arginine [cytosol]
   Genes: SLC15A1 or SLC15A2

3185. Transport of TyrCysGly, Extracellular
   H+ [extracellular] + Tyrosyl-Cysteinyl-Glycine [extracellular] <-> H+ [cytosol] + Tyrosyl-Cysteinyl-Glycine [cytosol]
   Genes: SLC15A1 or SLC15A2

3186. Transport of TyrCysThr, Extracellular
   H+ [extracellular] + Tyrosyl-Cysteinyl-Threonine [extracellular] <-> H+ [cytosol] + Tyrosyl-Cysteinyl-Threonine [cytosol]
   Genes: SLC15A1 or SLC15A2

3187. Transport of TyrGlu, Extracellular
   H+ [extracellular] + Tyrosyl-Glutamate [extracellular] <-> H+ [cytosol] + Tyrosyl-Glutamate [cytosol]
   Genes: SLC15A1 or SLC15A2

3188. Transport of TyrLeuArg, Extracellular
   H+ [extracellular] + Tyrosyl-Leucyl-Arginine [extracellular] <-> H+ [cytosol] + Tyrosyl-Leucyl-Arginine [cytosol]
   Genes: SLC15A1 or SLC15A2

3189. Transport of TyrPhetyr, Extracellular
   H+ [extracellular] + Tyrosyl-Phenylalanyl-Tyrosine [extracellular] <-> H+ [cytosol] + Tyrosyl-Phenylalanyl-Tyrosine [cytosol]
   Genes: SLC15A1 or SLC15A2

3190. Transport of TyrThr, Extracellular
   H+ [extracellular] + Tyrosyl-Threonine [extracellular] <-> H+ [cytosol] + Tyrosyl-Threonine [cytosol]
   Genes: SLC15A1 or SLC15A2

3191. Transport of TyrTrpPhe, Extracellular
   H+ [extracellular] + Tyrosyl-Tryptophanyl-Phenylalanine [extracellular] <-> H+ [cytosol] + Tyrosyl-Tryptophanyl-Phenylalanine [cytosol]
   Genes: SLC15A1 or SLC15A2

3192. Transport of Tyrtyr, Extracellular
   H+ [extracellular] + Tyrosyl-Tyrosine [extracellular] <-> H+ [cytosol] + Tyrosyl-Tyrosine [cytosol]
   Genes: SLC15A1 or SLC15A2

3193. Transport of TyrValMet, Extracellular
   H+ [extracellular] + Tyrosyl-Valyl-Methionine [extracellular] <-> H+ [cytosol] + Tyrosyl-Valyl-Methionine [cytosol]
   Genes: SLC15A1 or SLC15A2

3194. Transport of ValArgGly, Extracellular
   H+ [extracellular] + Valyl-Arginyl-Glycine [extracellular] <-> H+ [cytosol] + Valyl-Arginyl-Glycine [cytosol]
   Genes: SLC15A1 or SLC15A2

3195. Transport of ValHisAsn, Extracellular
   H+ [extracellular] + Valyl-Histidyl-Asparagine [extracellular] <-> H+ [cytosol] + Valyl-Histidyl-Asparagine [cytosol]
   Genes: SLC15A1 or SLC15A2

3196. Transport of ValLeuPhe, Extracellular
   H+ [extracellular] + Valyl-Leucyl-Phenylalanine [extracellular] <-> H+ [cytosol] + Valyl-Leucyl-Phenylalanine [cytosol]
   Genes: SLC15A1 or SLC15A2

3197. Transport of ValLystyr, Extracellular
   H+ [extracellular] + Valyl-Lysyl-Tyrosine [extracellular] <-> H+ [cytosol] + Valyl-Lysyl-Tyrosine [cytosol]
   Genes: SLC15A1 or SLC15A2

3198. Transport of ValPheArg, Extracellular
   H+ [extracellular] + Valyl-Phenylalanyl-Arginine [extracellular] <-> H+ [cytosol] + Valyl-Phenylalanyl-Arginine [cytosol]
   Genes: SLC15A1 or SLC15A2

3199. Transport of ValProTrp, Extracellular
   H+ [extracellular] + Valyl-Prolyl-Tryptophan [extracellular] <-> H+ [cytosol] + Valyl-Prolyl-Tryptophan [cytosol]
   Genes: SLC15A1 or SLC15A2

3200. Transport of ValSerArg, Extracellular
   H+ [extracellular] + Valyl-Seryl-Arginine [extracellular] <-> H+ [cytosol] + Valyl-Seryl-Arginine [cytosol]
   Genes: SLC15A1 or SLC15A2

3201. Transport of ValTrpPhe, Extracellular
   H+ [extracellular] + Valyl-Tryptophanyl-Phenylalanine [extracellular] <-> H+ [cytosol] + Valyl-Tryptophanyl-Phenylalanine [cytosol]
   Genes: SLC15A1 or SLC15A2

3202. Transport of ValTrpVal, Extracellular
   H+ [extracellular] + Valyl-Tryptophanyl-Valine [extracellular] <-> H+ [cytosol] + Valyl-Tryptophanyl-Valine [cytosol]
   Genes: SLC15A1 or SLC15A2

3203. Transport of ValVal, Extracellular
   H+ [extracellular] + Valyl-Valine [extracellular] <-> H+ [cytosol] + Valyl-Valine [cytosol]
   Genes: SLC15A1 or SLC15A2

3204. Transport of TrpGlyAsp, Extracellular
   H+ [extracellular] + Tryptophanyl-Glycyl-Aspartate [extracellular] <-> H+ [cytosol] + Tryptophanyl-Glycyl-Aspartate [cytosol]
   Genes: SLC15A1 or SLC15A2

3205. Transport of 1-Gamma-Linolenoyl-Cholesterol, Cholesterol-Ester (18:3, Delta 6, 9, 12)
   1-Gamma-Linolenoyl-Cholesterol, Cholesterol-Ester (18:3, Delta 6, 9, 12) [extracellular] <-> 1-Gamma-Linolenoyl-Cholesterol, Cholesterol-Ester (18:3, Delta 6, 9, 12) [cytosol]

3206. Intracellular Transport of 1-Gamma-Linolenoyl-Cholesterol, Cholesterol-Ester (18:3, Delta 6, 9, 12)
   1-Gamma-Linolenoyl-Cholesterol, Cholesterol-Ester (18:3, Delta 6, 9, 12) [cytosol] <-> 1-Gamma-Linolenoyl-Cholesterol, Cholesterol-Ester (18:3, Delta 6, 9, 12) [lysosome]

3207. Transport of 1-Gamma-Linolenoyl-Cholesterol, Cholesterol-Ester (18:2, Delta 9, 12)
   1-Linoleoyl-Cholesterol, Cholesterol-Ester (18:2, Delta 9, 12) [extracellular] <-> 1-Linoleoyl-Cholesterol, Cholesterol-Ester (18:2, Delta 9, 12) [cytosol]

3208. Intracellular Transport of 1-Linoleoyl-Cholesterol, Cholesterol-Ester (18:2, Delta 9, 12)
   1-Linoleoyl-Cholesterol, Cholesterol-Ester (18:2, Delta 9, 12) [cytosol] <-> 1-Linoleoyl-Cholesterol, Cholesterol-Ester (18:2, Delta 9, 12) [lysosome]

3209. Transport of 1-Vaccenoyl-Cholesterol, Cholesterol-Ester (18:1, Delta 11)
   1-Vaccenoyl-Cholesterol, Cholesterol-Ester (18:1, Delta 11) [extracellular] <-> 1-Vaccenoyl-Cholesterol, Cholesterol-Ester (18:1, Delta 11) [cytosol]

3210. Intracellular Transport of 1-Vaccenoyl-Cholesterol, Cholesterol-Ester (18:1, Delta 11)
   1-Vaccenoyl-Cholesterol, Cholesterol-Ester (18:1, Delta 11) [cytosol] <-> 1-Vaccenoyl-Cholesterol, Cholesterol-Ester (18:1, Delta 11) [lysosome]

3211. Transport of 1-Timnodnoyl-Cholesterol, Cholesterol-Ester (20:5, Delta 5, 8, 11, 14, 17)
   1-Timnodnoyl-Cholesterol, Cholesterol-Ester (20:5, Delta 5,8,11,14,17) [extracellular] <-> 1-Timnodnoyl-Cholesterol, Cholesterol-Ester (20:5, Delta 5,8,11,14,17) [cytosol]

3212. Intracellular Transport of 1-Timnodnoyl-Cholesterol, Cholesterol-Ester (20:5, Delta 5, 8, 11, 14, 17)
   1-Timnodnoyl-Cholesterol, Cholesterol-Ester (20:5, Delta 5,8,11,14,17) [cytosol] <-> 1-Timnodnoyl-Cholesterol, Cholesterol-Ester (20:5, Delta 5,8,11,14,17) [lysosome]

3213. Transport of Cholesteryl Arachidonate, Cholesterol-Ester (20:4, Delta 5, 8, 11, 14)
   Cholesteryl Arachidonate, Cholesterol-Ester (20:4, Delta 5,8,11,14) [extracellular] <-> Cholesteryl Arachidonate, Cholesterol-Ester (20:4, Delta 5,8,11,14) [cytosol]

3214. Intracellular Transport of Cholesteryl Arachidonate, Cholesterol-Ester (20:4, Delta 5, 8, 11, 14)
   Cholesteryl Arachidonate, Cholesterol-Ester (20:4, Delta 5,8,11,14) [cytosol] <-> Cholesteryl Arachidonate, Cholesterol-Ester (20:4, Delta 5,8,11,14) [lysosome]

3215. Transport of Cholesteryl Docosahexanoate, Cholesterol-Ester (22:6, Delta 4, 7, 10, 13, 16, 19)
   Cholesteryl Docosahexanoate, Cholesterol-Ester (22:6, Delta 4,7,10,13,16,19) [extracellular] <-> Cholesteryl Docosahexanoate, Cholesterol-Ester (22:6, Delta 4,7,10,13,16,19) [cytosol]

3216. Intracellular Transport of Cholesteryl Docosahexanoate, Cholesterol-Ester (22:6, Delta 4, 7, 10, 13, 16, 19)
   Cholesteryl Docosahexanoate, Cholesterol-Ester (22:6, Delta 4,7,10,13,16,19) [cytosol] <-> Cholesteryl Docosahexanoate, Cholesterol-Ester (22:6, Delta 4,7,10,13,16,19) [lysosome]

3217. Transport of 3-Hydroxy Butyryl Carnitine
   3-Hydroxy Butyryl Carnitine [extracellular] <-> 3-Hydroxy Butyryl Carnitine [cytosol]

3218. Transport of 3-Hydroxydodecanoylcarnitine
   3-Hydroxydodecanoylcarnitine [extracellular] <-> 3-Hydroxydodecanoylcarnitine [cytosol]

3219. Transport of 3-Hydroxydecanoylcarnitine
   3-Hydroxydecanoylcarnitine [extracellular] <-> 3-Hydroxydecanoylcarnitine [cytosol]

3220. Transport of 3-Hydroxyhexadecenoylcarnitine
   3-Hydroxyhexadecenoylcarnitine [extracellular] <-> 3-Hydroxyhexadecenoylcarnitine [cytosol]

3221. Transport of 3-Hydroxyhexadecanoylcarnitine
   3-Hydroxyhexadecanoylcarnitine [extracellular] <-> 3-Hydroxyhexadecanoylcarnitine [cytosol]

3222. Transport of 3-Hydroxy-Isovaleryl Carnitine
   3-Hydroxy-Isovaleryl Carnitine [extracellular] <-> 3-Hydroxy-Isovaleryl Carnitine [cytosol]

3223. Transport of 3-Hydroxyoctadecadienoylcarnitine
   3-Hydroxyoctadecadienoylcarnitine [extracellular] <-> 3-Hydroxyoctadecadienoylcarnitine [cytosol]

3224. Transport of 3-Hydroxyoctadecanoyl Carnitine
   3-Hydroxyoctadecanoyl Carnitine [extracellular] <-> 3-Hydroxyoctadecanoyl Carnitine [cytosol]

3225. Transport of 3-Hydroxy-Octadecenoyl Carnitine
   3-Hydroxy-Octadecenoyl Carnitine [extracellular] <-> 3-Hydroxy-Octadecenoyl Carnitine [cytosol]

3226. Transport of 3-Hydroxy-Tetradecanoyl Carnitine
   3-Hydroxy-Tetradecanoyl Carnitine [extracellular] <-> 3-Hydroxy-Tetradecanoyl Carnitine [cytosol]

3227. Transport of 3-Hydroxy Tetradecenoyl-7-Carnitine
   3-Hydroxy Tetradecenoyl-7-Carnitine [extracellular] <-> 3-Hydroxy Tetradecenoyl-7-Carnitine [cytosol]

3228. Transport of 3-Hydroxy Trans7, 10-Hexadecadienoyl Carnitine
   3-Hydroxy Trans7,10-Hexadecadienoyl Carnitine [extracellular] <-> 3-Hydroxy Trans7,10-Hexadecadienoyl Carnitine [cytosol]

3229. Transport of 3-Hydroxy Trans5, 8Tetradecadienoyl Carnitine
   3-Hydroxy Trans5,8Tetradecadienoyl Carnitine [extracellular] <-> 3-Hydroxy Trans5,8Tetradecadienoyl Carnitine [cytosol]

3230. Transport of Decenoyl Carnitine
   Decenoyl Carnitine [extracellular] <-> Decenoyl Carnitine [cytosol]

3231. Transport of Decanoyl Carnitine
   Decanoyl Carnitine [extracellular] <-> Decanoyl Carnitine [cytosol]

3232. Transport of Sebacoyl Carnitine
   Sebacoyl Carnitine [extracellular] <-> Sebacoyl Carnitine [cytosol]

3233. Transport of Dodecanedioyl Carnitine
   Dodecanedioyl Carnitine [extracellular] <-> Dodecanedioyl Carnitine [cytosol]

3234. Transport of Hexadecanedioic Acid Mono-L-Carnitine Ester
   Hexadecanedioic Acid Mono-L-Carnitine Ester [extracellular] <-> Hexadecanedioic Acid Mono-L-Carnitine Ester [cytosol]

3235. Transport of Malonyl Carnitine
   Malonyl Carnitine [extracellular] <-> Malonyl Carnitine [cytosol]

3236. Transport of Succinyl Carnitine
   Succinyl Carnitine [extracellular] <-> Succinyl Carnitine [cytosol]

3237. Transport of Tiglyl Carnitine
   Tiglyl Carnitine [extracellular] <-> Tiglyl Carnitine [cytosol]

3238. Transport of Glutaryl Carnitine
   Glutaryl Carnitine [extracellular] <-> Glutaryl Carnitine [cytosol]

3239. Transport of Adipoyl Carnitine
   Adipoyl Carnitine [extracellular] <-> Adipoyl Carnitine [cytosol]

3240. Transport of Octenoyl Carnitine
   Octenoyl Carnitine [extracellular] <-> Octenoyl Carnitine [cytosol]

3241. Transport of Octanoyl Carnitine
   L-octanoylcarnitine [extracellular] <-> L-octanoylcarnitine [cytosol]

3242. Transport of Suberyl Carnitine
   Suberyl Carnitine [extracellular] <-> Suberyl Carnitine [cytosol]

3243. Transport of Lauroyl Carnitine
   Lauroyl Carnitine [extracellular] <-> Lauroyl Carnitine [cytosol]

3244. Transport of Dodecenoyl Carnitine
   Dodecenoyl Carnitine [extracellular] <-> Dodecenoyl Carnitine [cytosol]

3245. Transport of Decadienoyl Carnitine
   Decadienoyl Carnitine [extracellular] <-> Decadienoyl Carnitine [cytosol]

3246. Transport of Isovaleryl Carnitine
   Isovaleryl Carnitine [extracellular] <-> Isovaleryl Carnitine [cytosol]

3247. Transport of Tetradecadienoyl Carnitine
   Tetradecadienoyl Carnitine [extracellular] <-> Tetradecadienoyl Carnitine [cytosol]

3248. Transport of Tetradecenoyl Carnitine
   Tetradecenoyl Carnitine [extracellular] <-> Tetradecenoyl Carnitine [cytosol]

3249. Intracellular Transport for Benzoyl-Glycine
   hippurate [mitochondria] <-> hippurate [cytosol]

3250. Transport of Hippurate (Benzoylglycine), Extracellular
   hippurate [cytosol] <-> hippurate [extracellular]

3251. Transport of Phenylacetylglycine, Mitochondrial
   Phenylacetylglycine [mitochondria] <-> Phenylacetylglycine [cytosol]

3252. Secretion of Phenylacetylglycine
   Phenylacetylglycine [cytosol] -> Phenylacetylglycine [extracellular]
   Evidence: PMID 19072164

3253. Transport of Hexanoate (N-C6:0), Mitochondrial
   Hexanoate (N-C6:0) [mitochondria] <-> Hexanoate (N-C6:0) [cytosol]

3254. Transport of Hexanoate (N-C6:0), Peroxisome
   Hexanoate (N-C6:0) [peroxisome] <-> Hexanoate (N-C6:0) [cytosol]

3255. Transport of Hexanoate (N-C6:0), Extracellular
   Hexanoate (N-C6:0) [cytosol] <-> Hexanoate (N-C6:0) [extracellular]

3256. Transport of Homocystine
   L-Homocystine [cytosol] <-> L-Homocystine [extracellular]

3257. 3-Methoxytyramine Secretion via Secretory Vesicle (ATP Driven)
   3 3-methoxytyramine [cytosol] + 2 ATP [cytosol] + 2 H2O [cytosol] -> 2 ADP [cytosol] + 2 H+ [cytosol] + 2 Pi [cytosol] + 3 3-methoxytyramine [extracellular]
   Evidence: PMID 21749716
   MetaNetX MNXR94930

3258. Homocysteine Transport, Extracellular
   homocysteine [extracellular] <-> homocysteine [cytosol]
   Evidence: PMID 21749716
   MetaNetX MNXR100580

3259. Proton Diffusion
   H+ [extracellular] <-> H+ [cytosol]
   Evidence: PMID 21749716
   MetaNetX MNXR100765

3260. Core4 (Mucin O-Glycan) Export
   core 4 [Golgi apparatus] -> core 4 [extracellular]
   Evidence: PMID 25901891

3261. Core5 (Mucin O-Glycan) Export
   core 5 [Golgi apparatus] -> core 5 [extracellular]
   Evidence: PMID 25901891

3262. Core7 (Mucin O-Glycan) Export
   core 7 [Golgi apparatus] -> core 7 [extracellular]
   Evidence: PMID 25901891

3263. Core8 (Mucin O-Glycan) Export
   core 8 [Golgi apparatus] -> core 8 [extracellular]
   Evidence: PMID 25901891